Galactose metabolism in Bifidobacterium longum longum CCUG 52486
Subsystem of AGORA 1.03 Bifidobacterium longum longum CCUG 52486, a genome-scale metabolic model of Bifidobacterium longum longum CCUG 52486. It holds 6 reactions and 10 genes.

- H2O + Lactose -> D-Galactose + D-glucose in the cytosol. b-galactosidase (EC 3.2.1.108, 3.2.1.23), encoded by 537937.5.peg.1329 or (537937.5.peg.157 and 537937.5.peg.974 and 537937.5.peg.976) or 537937.5.peg.248.
- ATP + D-Galactose -> ADP + (2R,3R,4S,5R,6R)-3,4,5-trihydroxy-6-(hydroxymethyl)oxan-2-yl phosphate + H+ in the cytosol. Galactokinase, encoded by 537937.5.peg.206.
- (2R,3R,4S,5R,6R)-3,4,5-trihydroxy-6-(hydroxymethyl)oxan-2-yl phosphate + H+ + UTP <-> Diphosphate + UDP-D-galactose(2-) in the cytosol. Galactose-1-Phosphate Uridylyltransferase (EC 2.7.7.10, 2.7.7.64), encoded by 537937.5.peg.207.
- UDPglucose <-> UDP-D-galactose(2-) in the cytosol. UDPglucose 4-Epimerase (EC 5.1.3.2), encoded by 537937.5.peg.1180 or 537937.5.peg.1207.
- (2R,3R,4S,5R,6R)-3,4,5-trihydroxy-6-(hydroxymethyl)oxan-2-yl phosphate + UDPglucose <-> D-Glucose 1-phosphate + UDP-D-galactose(2-) in the cytosol. UDPglucose-Hexose-1-Phosphate Uridylyltransferase (EC 2.7.7.12), no gene assigned.
- D-Glucose 1-phosphate + H+ + UTP <-> Diphosphate + UDPglucose in the cytosol. UTP-Glucose-1-Phosphate Uridylyltransferase, encoded by 537937.5.peg.1657.